ROS detoxification in Escherichia coli KTE51
Subsystem of AGORA2 Escherichia coli KTE51, a genome-scale metabolic model of Escherichia coli KTE51, version 2.01. It holds 3 reactions and 10 genes.

1. Superoxide Dismutase, EC 1.15.1.1
   2 H+ + 2 superoxide → Hydrogen peroxide + O2  (cytosol)
   Genes: A1SA_RS16895 or (A1SA_RS04980 or WP_000007283.1) or A1SA_RS05030 or WP_000122641.1 or WP_001296937.1
   KEGG R00275; MetaNetX MNXR104498

2. hydrogen peroxide reductase (thioredoxin), EC 1.11.1.7
   Hydrogen peroxide + Reduced thioredoxin → 2 H2O + Oxidized thioredoxin  (cytosol)
   Genes: WP_001554949.1 or A1SA_RS17520
   MetaNetX MNXR84323

3. Hydrogen-Peroxide:Hydrogen-Peroxide Oxidoreductase Ec:1.11.1.6
   2 Hydrogen peroxide → 2 H2O + O2  (cytosol)
   Genes: (A1SA_RS04615 or A1SA_RS16730) or (A1SA_RS16730 or A1SA_RS04615)
   MetaNetX MNXR1045

Genes: A1SA_RS16895, A1SA_RS04980, WP_000007283.1, A1SA_RS05030, WP_000122641.1, WP_001296937.1, WP_001554949.1, A1SA_RS17520, A1SA_RS04615, A1SA_RS16730